Geraniol degradation in an organism or community that the file does not name
Subsystem of TBE6-bin-01 (celawson87/reverseEcology), a genome-scale metabolic model of an organism or community that the file does not name. It holds 4 reactions and 2 genes.
The model file names no subsystems; reactions are grouped by the subsystem or pathway that their identifiers have in BiGG, VMH, KEGG or MetaCyc, so a group may be only a fragment of its pathway.

- H2O + NAD + Geranial <-> NADH + 2 H+ + Geranic acid in the cytosol. rxn07875 (EC 1.2.1.-, 1.2.1.86), encoded by TBE6-bin-01_CDS_2374.
- H2O + NAD + (R)-(+)-Citronellal <-> NADH + 2 H+ + Citronellate in the cytosol. rxn07876 (EC 1.2.1.-), encoded by TBE6-bin-01_CDS_2374.
- H2O + NAD + (S)-(-)-Citronellal <-> NADH + 2 H+ + Citronellate in the cytosol. rxn07885 (EC 1.2.1.-), encoded by TBE6-bin-01_CDS_2374.
- NAD + 3-Hydroxy-5-methylhex-4-enoyl-CoA <-> NADH + H+ + 5-Methyl-3-oxo-4-hexenoyl-CoA in the cytosol. 3-hydroxy-5-methylhex-4-enoyl-CoA:NAD+ oxidoreductase (EC 1.1.1.35), encoded by TBE6-bin-01_CDS_2638.